Nucleotide metabolism - Yersinia rochesterensis
KEGG pathway ykr01232
Organism: Yersinia rochesterensis (Prokaryotes > Bacteria > Enterobacteria > Yersinia)
Projected from a reference pathway through KEGG orthologs, so not all of it need apply to this organism.
Class: Pathway map

## Deoxyribonucleotide biosynthesis, ADP/GDP/CDP/UDP => dATP/dGTP/dCTP/dUTP (module M00053, complete in this genome)
Step 1: ADP => dADP. dADP + Thioredoxin disulfide + H2O <=> Thioredoxin + ADP (R02017, EC 1.17.4.1). Catalysed by ribonucleoside-diphosphate reductase alpha chain: CH54_1579, CH54_3963; ribonucleoside-diphosphate reductase beta chain: CH54_1580, CH54_3962.
Step 2: dADP <=> dATP. ATP + dADP <=> ADP + dATP (R01137, EC 2.7.4.6). Catalysed by nucleoside-diphosphate kinase: CH54_1453.
Step 3: New starting compound: GDP => dGDP. dGDP + Thioredoxin disulfide + H2O <=> GDP + Thioredoxin (R02019, EC 1.17.4.1). Catalysed by ribonucleoside-diphosphate reductase alpha chain: CH54_1579, CH54_3963; ribonucleoside-diphosphate reductase beta chain: CH54_1580, CH54_3962.
Step 4: dGDP <=> dGTP. ATP + dGDP <=> ADP + dGTP (R01857, EC 2.7.4.6). Catalysed by nucleoside-diphosphate kinase: CH54_1453.
Step 5: New starting compound: CDP => dCDP. dCDP + Thioredoxin disulfide + H2O <=> Thioredoxin + CDP (R02024, EC 1.17.4.1). Catalysed by ribonucleoside-diphosphate reductase alpha chain: CH54_1579, CH54_3963; ribonucleoside-diphosphate reductase beta chain: CH54_1580, CH54_3962.
Step 6: dCDP <=> dCTP. ATP + dCDP <=> ADP + dCTP (R02326, EC 2.7.4.6). Catalysed by nucleoside-diphosphate kinase: CH54_1453.
Step 7: New starting compound: UDP <=> dUDP. dUDP + Thioredoxin disulfide + H2O <=> Thioredoxin + UDP (R02018, EC 1.17.4.1). Catalysed by ribonucleoside-diphosphate reductase alpha chain: CH54_1579, CH54_3963; ribonucleoside-diphosphate reductase beta chain: CH54_1580, CH54_3962.
Step 8: dUDP <=> dUTP. ATP + dUDP <=> ADP + dUTP (R02331, EC 2.7.4.6). Catalysed by nucleoside-diphosphate kinase: CH54_1453.

## Pyrimidine deoxyribonucleotide biosynthesis, UDP => dTTP (module M00938, complete in this genome)
Step 1: UDP <=> dUDP. Reaction R02018 (CH54_1579, CH54_3963, CH54_1580, CH54_3962), as in step 7 of module M00053.
Step 2: dUDP <=> dUTP. Reaction R02331 (CH54_1453), as in step 8 of module M00053.
Step 3: dUTP => dUMP. dUTP + H2O <=> dUMP + Diphosphate (R02100, EC 3.6.1.23). Catalysed by dUTP diphosphatase: dut (CH54_2643).
Step 4: dUMP => dTMP. dUMP + 5,10-Methylenetetrahydrofolate <=> Dihydrofolate + dTMP (R02101, EC 2.1.1.45). Catalysed by thymidylate synthase: thyA (CH54_3487).
Step 5: dTMP => dTDP. ATP + dTMP <=> ADP + dTDP (R02094, EC 2.7.4.9). Catalysed by dTMP kinase: tmk (CH54_83).
Step 6: dTDP <=> dTTP. ATP + dTDP <=> ADP + dTTP (R02093, EC 2.7.4.6). Catalysed by nucleoside-diphosphate kinase: CH54_1453.

## Guanine ribonucleotide biosynthesis, IMP => GDP,GTP (module M00050, complete in this genome)
Step 1: IMP => Xanthosine 5'-phosphate. IMP + NAD+ + H2O <=> Xanthosine 5'-phosphate + NADH + H+ (R01130, EC 1.1.1.205). Catalysed by IMP dehydrogenase: guaB (CH54_1441).
Step 2: Xanthosine 5'-phosphate => GMP. ATP + Xanthosine 5'-phosphate + Ammonia <=> AMP + Diphosphate + GMP (R01230, EC 6.3.5.2). Catalysed by GMP synthase (glutamine-hydrolysing): guaA (CH54_1440). Alternatively: ATP + Xanthosine 5'-phosphate + L-Glutamine + H2O <=> AMP + Diphosphate + GMP + L-Glutamate (R01231, EC 6.3.5.2). Catalysed by GMP synthase (glutamine-hydrolysing): guaA.
Step 3: GMP <=> GDP. ATP + GMP <=> ADP + GDP (R00332, EC 2.7.4.8). Catalysed by guanylate kinase: gmk (CH54_2582).
Step 4: GDP <=> GTP. ATP + GDP <=> ADP + GTP (R00330, EC 2.7.4.6). Catalysed by nucleoside-diphosphate kinase: CH54_1453.

## Pyrimidine ribonucleotide biosynthesis, UMP => UDP/UTP,CDP/CTP (module M00052, complete in this genome)
Step 1: UMP <=> UDP. ATP + UMP <=> ADP + UDP (R00158, EC 2.7.4.22). Catalysed by uridylate kinase: pyrH (CH54_3522).
Step 2: UDP <=> UTP. ATP + UDP <=> ADP + UTP (R00156, EC 2.7.4.6). Catalysed by nucleoside-diphosphate kinase: CH54_1453.
Step 3: UTP => CTP. ATP + UTP + Ammonia <=> ADP + Orthophosphate + CTP (R00571, EC 6.3.4.2). Catalysed by CTP synthase: pyrG (CH54_1708). Alternatively: ATP + UTP + L-Glutamine + H2O <=> ADP + Orthophosphate + CTP + L-Glutamate (R00573, EC 6.3.4.2). Catalysed by CTP synthase: pyrG.
Step 4: CTP <=> CDP. ATP + CDP <=> ADP + CTP (R00570, EC 2.7.4.6). Catalysed by nucleoside-diphosphate kinase: CH54_1453.

## Adenine ribonucleotide biosynthesis, IMP => ADP,ATP (module M00049, complete in this genome)
Step 1: IMP => N6-(1,2-Dicarboxyethyl)-AMP. GTP + IMP + L-Aspartate <=> GDP + Orthophosphate + N6-(1,2-Dicarboxyethyl)-AMP (R01135, EC 6.3.4.4). Catalysed by adenylosuccinate synthase: purA (CH54_2033).
Step 2: N6-(1,2-Dicarboxyethyl)-AMP => AMP. N6-(1,2-Dicarboxyethyl)-AMP <=> Fumarate + AMP (R01083, EC 4.3.2.2). Catalysed by adenylosuccinate lyase: purB (CH54_114).
Step 3: AMP <=> ADP. ATP + AMP <=> 2 ADP (R00127, EC 2.7.4.3). Catalysed by adenylate kinase: CH54_3731.
Step 4: ADP <=> ATP. ATP + NDP <=> ADP + Nucleoside triphosphate (R00331, EC 2.7.4.6). Catalysed by nucleoside-diphosphate kinase: CH54_1453.

## Adenine ribonucleotide degradation, AMP => Urate (module M00958, partly present)
Step 1: AMP => IMP. Reaction R00181. No gene is listed for this step.
Step 2: IMP => Inosine. IMP + H2O <=> Inosine + Orthophosphate (R01126, EC 3.1.3.5, 3.1.3.-). Catalysed by 5'-nucleotidase: CH54_1187; 5'/3'-nucleotidase: surE (CH54_1683); 5'-nucleotidase / UDP-sugar diphosphatase: CH54_3745; GMP/IMP 5'-nucleotidase: CH54_2315.
Step 3: From the substrate of step 1: AMP => Adenosine. AMP + H2O <=> Adenosine + Orthophosphate (R00183, EC 3.1.3.5). Catalysed by 5'-nucleotidase: CH54_1187; 5'/3'-nucleotidase: surE; 5'-nucleotidase / UDP-sugar diphosphatase: CH54_3745.
Step 4: Adenosine => Inosine. Adenosine + H2O <=> Inosine + Ammonia (R01560, EC 3.5.4.4). Catalysed by adenosine deaminase: add (CH54_449); purine-nucleoside/S-methyl-5'-thioadenosine phosphorylase / adenosine deaminase: CH54_1601.
Step 5: Inosine <=> Hypoxanthine. Inosine + Orthophosphate <=> Hypoxanthine + alpha-D-Ribose 1-phosphate (R01863, EC 2.4.2.1). Catalysed by purine-nucleoside phosphorylase: xapA (CH54_914); purine-nucleoside phosphorylase: deoD (CH54_1865); purine-nucleoside/S-methyl-5'-thioadenosine phosphorylase / adenosine deaminase: CH54_1601; purine/pyrimidine-nucleoside phosphorylase: CH54_3637.
Step 6: Hypoxanthine => Xanthine. Reaction R01768 or R01769. No gene is listed for this step.
Step 7: Xanthine => Urate. Reaction R02103 or R02107. No gene is listed for this step.

## Guanine ribonucleotide degradation, GMP => Urate (module M00959, partly present)
Step 1: GMP => Guanosine. GMP + H2O <=> Guanosine + Orthophosphate (R01227, EC 3.1.3.5, 3.1.3.-). Catalysed by 5'-nucleotidase: CH54_1187; 5'/3'-nucleotidase: surE; 5'-nucleotidase / UDP-sugar diphosphatase: CH54_3745; GMP/IMP 5'-nucleotidase: CH54_2315.
Step 2: Guanosine <=> Guanine. Guanosine + Orthophosphate <=> Guanine + alpha-D-Ribose 1-phosphate (R02147, EC 2.4.2.1). Catalysed by purine-nucleoside phosphorylase: xapA; purine-nucleoside phosphorylase: deoD; purine-nucleoside/S-methyl-5'-thioadenosine phosphorylase / adenosine deaminase: CH54_1601; purine/pyrimidine-nucleoside phosphorylase: CH54_3637.
Step 3: Guanine => Xanthine. Reaction R01676. No gene is listed for this step.
Step 4: Xanthine => Urate. Reaction R02103 or R02107. No gene is listed for this step.

## Further reactions
* AMP => Adenine. AMP + H2O <=> Adenine + D-Ribose 5-phosphate (R00182, EC 3.2.2.4). Catalysed by AMP nucleosidase: amn (CH54_398); pyrimidine/purine-5'-nucleotide nucleosidase: CH54_3510.
* Adenine <=> AMP. AMP + Diphosphate <=> Adenine + 5-Phospho-alpha-D-ribose 1-diphosphate (R00190, EC 2.4.2.7). Catalysed by adenine phosphoribosyltransferase: apt (CH54_3726).
* Hypoxanthine => IMP. IMP + Diphosphate <=> Hypoxanthine + 5-Phospho-alpha-D-ribose 1-diphosphate (R01132, EC 2.4.2.8). Catalysed by hypoxanthine phosphoribosyltransferase: hpt (CH54_1739).
* GMP => IMP. IMP + Ammonia + NADP+ <=> GMP + NADPH + H+ (R01134, EC 1.7.1.7). Catalysed by GMP reductase: guaC (CH54_1765).
* dGTP => Deoxyguanosine. dGTP + H2O <=> Deoxyguanosine + Triphosphate (R01856, EC 3.1.5.1). Catalysed by dGTPase: dgt (CH54_1713).
* dGMP => Deoxyguanosine. dGMP + H2O <=> Deoxyguanosine + Orthophosphate (R01968, EC 3.1.3.5, 3.1.3.89). Catalysed by 5'-nucleotidase: CH54_1187; 5'/3'-nucleotidase: surE; 5'-deoxynucleotidase: CH54_3921; 5'-nucleotidase / UDP-sugar diphosphatase: CH54_3745.
* Deoxyguanosine <=> Guanine. Deoxyguanosine + Orthophosphate <=> Guanine + 2-Deoxy-D-ribose 1-phosphate (R01969, EC 2.4.2.1). Catalysed by purine-nucleoside phosphorylase: xapA; purine-nucleoside phosphorylase: deoD.
* Guanine => GMP. GMP + Diphosphate <=> Guanine + 5-Phospho-alpha-D-ribose 1-diphosphate (R01229, EC 2.4.2.22, 2.4.2.8). Catalysed by hypoxanthine phosphoribosyltransferase: hpt; xanthine phosphoribosyltransferase: CH54_3613.
* dGMP <=> dGDP. ATP + dGMP <=> ADP + dGDP (R02090, EC 2.7.4.8). Catalysed by guanylate kinase: gmk.
* CMP => Cytosine. CMP + H2O <=> Cytosine + D-Ribose 5-phosphate (R00510, EC 3.2.2.10). Catalysed by pyrimidine/purine-5'-nucleotide nucleosidase: CH54_3510.
* Cytosine => Uracil. Cytosine + H2O <=> Uracil + Ammonia (R00974, EC 3.5.4.1). Catalysed by cytosine/creatinine deaminase: CH54_2294.
* Uracil => UMP. UMP + Diphosphate <=> Uracil + 5-Phospho-alpha-D-ribose 1-diphosphate (R00966, EC 2.4.2.9). Catalysed by uracil phosphoribosyltransferase: upp (CH54_1353).
* UMP => Uridine. UMP + H2O <=> Uridine + Orthophosphate (R00963, EC 3.1.3.5, 3.1.3.-). Catalysed by 5'-nucleotidase: CH54_1187; 5'/3'-nucleotidase: surE; pyrimidine 5'-nucleotidase: CH54_390; 5'-nucleotidase / UDP-sugar diphosphatase: CH54_3745.
* Uridine => UMP. ATP + Uridine <=> ADP + UMP (R00964, EC 2.7.1.48). Catalysed by uridine kinase: udk (CH54_993).
* UMP => Uracil. UMP + H2O <=> Uracil + D-Ribose 5-phosphate (R12955, EC 3.2.2.10). Catalysed by pyrimidine/purine-5'-nucleotide nucleosidase: CH54_3510.
* Uridine => UMP. GTP + Uridine <=> GDP + UMP (R00968, EC 2.7.1.48). Catalysed by uridine kinase: udk.
* Uridine => Uracil. Uridine + H2O <=> Uracil + D-Ribose (R01080, EC 3.2.2.3, 3.2.2.8). Catalysed by pyrimidine-specific ribonucleoside hydrolase: CH54_1206.
* Uridine <=> Uracil. Uridine + Orthophosphate <=> Uracil + alpha-D-Ribose 1-phosphate (R01876, EC 2.4.2.2, 2.4.2.3). Catalysed by uridine phosphorylase: udp (CH54_2835); purine/pyrimidine-nucleoside phosphorylase: CH54_3637.
* CMP => Cytidine. CMP + H2O <=> Cytidine + Orthophosphate (R00511, EC 3.1.3.5, 3.1.3.-). Catalysed by 5'-nucleotidase: CH54_1187; 5'/3'-nucleotidase: surE; pyrimidine 5'-nucleotidase: CH54_390; 5'-nucleotidase / UDP-sugar diphosphatase: CH54_3745.
* Cytidine => CMP. ATP + Cytidine <=> ADP + CMP (R00513, EC 2.7.1.48). Catalysed by uridine kinase: udk.
* CMP <=> CDP. ATP + CMP <=> ADP + CDP (R00512, EC 2.7.4.25). Catalysed by CMP/dCMP kinase: cmk (CH54_4094).
* Cytidine => CMP. GTP + Cytidine <=> GDP + CMP (R00517, EC 2.7.1.48). Catalysed by uridine kinase: udk.
* Cytidine => Uridine. Cytidine + H2O <=> Uridine + Ammonia (R01878, EC 3.5.4.5). Catalysed by cytidine deaminase: cdd (CH54_1002).
* Cytidine => Cytosine. Cytidine + H2O <=> Cytosine + D-Ribose (R02137, EC 3.2.2.8). Catalysed by pyrimidine-specific ribonucleoside hydrolase: CH54_1206.
* Cytidine <=> Cytosine. Cytidine + Orthophosphate <=> Cytosine + alpha-D-Ribose 1-phosphate (R02296, EC 2.4.2.2). Catalysed by purine/pyrimidine-nucleoside phosphorylase: CH54_3637.
* dCTP => dCMP. dCTP + H2O <=> dCMP + Diphosphate (R01668, EC 3.6.1.65). Catalysed by (d)CTP diphosphatase: CH54_567.
* dUMP => dUDP. ATP + dUMP <=> ADP + dUDP (R02098, EC 2.7.4.9). Catalysed by dTMP kinase: tmk.
* dUMP => Deoxyuridine. dUMP + H2O <=> Deoxyuridine + Orthophosphate (R02102, EC 3.1.3.5, 3.1.3.89, 3.1.3.-). Catalysed by 5'-nucleotidase: CH54_1187; 5'/3'-nucleotidase: surE; 5'-deoxynucleotidase: CH54_3921; pyrimidine 5'-nucleotidase: CH54_390; 5'-nucleotidase / UDP-sugar diphosphatase: CH54_3745.
* Deoxyuridine => dUMP. ATP + Deoxyuridine <=> ADP + dUMP (R02099, EC 2.7.1.21). Catalysed by thymidine kinase: CH54_554.
* dCMP => Deoxycytidine. dCMP + H2O <=> Deoxycytidine + Orthophosphate (R01664, EC 3.1.3.5, 3.1.3.89, 3.1.3.-). Catalysed by 5'-nucleotidase: CH54_1187; 5'/3'-nucleotidase: surE; 5'-deoxynucleotidase: CH54_3921; pyrimidine 5'-nucleotidase: CH54_390; 5'-nucleotidase / UDP-sugar diphosphatase: CH54_3745.
* dCMP <=> dCDP. ATP + dCMP <=> ADP + dCDP (R01665, EC 2.7.4.25). Catalysed by CMP/dCMP kinase: cmk.
* Deoxycytidine => Deoxyuridine. Deoxycytidine + H2O <=> Deoxyuridine + Ammonia (R02485, EC 3.5.4.5). Catalysed by cytidine deaminase: cdd.
* dCTP => dUTP. dCTP + H2O <=> dUTP + Ammonia (R02325, EC 3.5.4.13). Catalysed by dCTP deaminase: dcd (CH54_992).
* dTMP => Thymidine. dTMP + H2O <=> Thymidine + Orthophosphate (R01569, EC 3.1.3.5, 3.1.3.89, 3.1.3.-). Catalysed by 5'-nucleotidase: CH54_1187; 5'/3'-nucleotidase: surE; 5'-deoxynucleotidase: CH54_3921; pyrimidine 5'-nucleotidase: CH54_390; 5'-nucleotidase / UDP-sugar diphosphatase: CH54_3745.
* Thymidine => dTMP. ATP + Thymidine <=> ADP + dTMP (R01567, EC 2.7.1.21). Catalysed by thymidine kinase: CH54_554.
* dTMP => Thymine. dTMP + H2O <=> Thymine + 2-Deoxy-D-ribose 1-phosphate (R12956, EC 3.2.2.10). Catalysed by pyrimidine/purine-5'-nucleotide nucleosidase: CH54_3510.
* Thymidine <=> Thymine. Thymidine + Orthophosphate <=> Thymine + 2-Deoxy-D-ribose 1-phosphate (R01570, EC 2.4.2.2, 2.4.2.4). Catalysed by thymidine phosphorylase: deoA (CH54_1867); purine/pyrimidine-nucleoside phosphorylase: CH54_3637.
* dTTP => dTMP. dTTP + H2O <=> dTMP + Diphosphate (R11323, EC 3.6.1.9, 3.6.1.-). Catalysed by nucleoside triphosphate diphosphatase: CH54_1709; nucleoside triphosphate pyrophosphatase: maf (CH54_2973).
* Inosine <=> IMP. ATP + Inosine <=> ADP + IMP (R01131, EC 2.7.1.73). Catalysed by inosine kinase: CH54_3742.
* Adenosine <=> Adenine. Adenosine + Orthophosphate <=> Adenine + alpha-D-Ribose 1-phosphate (R01561, EC 2.4.2.1). Catalysed by purine-nucleoside phosphorylase: xapA; purine-nucleoside phosphorylase: deoD; purine-nucleoside/S-methyl-5'-thioadenosine phosphorylase / adenosine deaminase: CH54_1601; purine/pyrimidine-nucleoside phosphorylase: CH54_3637.
* Xanthine => Xanthosine 5'-phosphate. Xanthosine 5'-phosphate + Diphosphate <=> Xanthine + 5-Phospho-alpha-D-ribose 1-diphosphate (R02142, EC 2.4.2.22, 2.4.2.8). Catalysed by hypoxanthine phosphoribosyltransferase: hpt; xanthine phosphoribosyltransferase: CH54_3613.
* Xanthosine 5'-phosphate => Xanthosine. Xanthosine 5'-phosphate + H2O <=> Xanthosine + Orthophosphate (R02719, EC 3.1.3.5). Catalysed by 5'-nucleotidase: CH54_1187; 5'/3'-nucleotidase: surE; 5'-nucleotidase / UDP-sugar diphosphatase: CH54_3745.
* Xanthosine <=> Xanthine. Xanthosine + Orthophosphate <=> Xanthine + alpha-D-Ribose 1-phosphate (R02297, EC 2.4.2.1). Catalysed by purine-nucleoside phosphorylase: xapA; purine-nucleoside phosphorylase: deoD; purine/pyrimidine-nucleoside phosphorylase: CH54_3637.
* ATP => AMP. ATP + H2O <=> AMP + Diphosphate (R00087, EC 3.6.1.9). Catalysed by nucleoside triphosphate diphosphatase: CH54_1709.
* ATP => dATP. ATP + Formate <=> dATP + CO2 + H2O (R11634, EC 1.1.98.6). Catalysed by ribonucleoside-triphosphate reductase (formate): nrdD (CH54_1943).
* GTP => GMP. GTP + H2O <=> GMP + Diphosphate (R00426, EC 3.6.1.9). Catalysed by nucleoside triphosphate diphosphatase: CH54_1709.
* GTP => dGTP. GTP + Formate <=> dGTP + CO2 + H2O (R11633, EC 1.1.98.6). Catalysed by ribonucleoside-triphosphate reductase (formate): nrdD.
* UTP => UMP. UTP + H2O <=> UMP + Diphosphate (R00662, EC 3.6.1.9, 3.6.1.-). Catalysed by nucleoside triphosphate diphosphatase: CH54_1709; nucleoside triphosphate pyrophosphatase: maf; UTP pyrophosphatase: CH54_3085.
* UTP => dUTP. UTP + Formate <=> dUTP + CO2 + H2O (R11635, EC 1.1.98.6). Catalysed by ribonucleoside-triphosphate reductase (formate): nrdD.
* CTP => CMP. CTP + H2O <=> CMP + Diphosphate (R00515, EC 3.6.1.65, 3.6.1.9, 3.6.1.-). Catalysed by nucleoside triphosphate diphosphatase: CH54_1709; nucleoside triphosphate pyrophosphatase: maf; (d)CTP diphosphatase: CH54_567.
* CTP => dCTP. CTP + Formate <=> dCTP + CO2 + H2O (R11636, EC 1.1.98.6). Catalysed by ribonucleoside-triphosphate reductase (formate): nrdD.
* Guanosine <=> GMP. ATP + Guanosine <=> ADP + GMP (R01228, EC 2.7.1.73). Catalysed by inosine kinase: CH54_3742.
* XTP => Xanthosine 5'-phosphate. XTP + H2O <=> Xanthosine 5'-phosphate + Diphosphate (R02720, EC 3.6.1.66). Catalysed by XTP/dITP diphosphohydrolase: rdgB (CH54_3367).
* dIDP <=> dITP. ATP + dIDP <=> ADP + dITP (R03530, EC 2.7.4.6). Catalysed by nucleoside-diphosphate kinase: CH54_1453.
* dITP => 2'-Deoxyinosine 5'-phosphate. dITP + H2O <=> 2'-Deoxyinosine 5'-phosphate + Diphosphate (R03531, EC 3.6.1.66). Catalysed by XTP/dITP diphosphohydrolase: rdgB.
* 2'-Deoxyinosine 5'-phosphate => Deoxyinosine. 2'-Deoxyinosine 5'-phosphate + H2O <=> Deoxyinosine + Orthophosphate (R12958, EC 3.1.3.5, 3.1.3.89). Catalysed by 5'-nucleotidase: CH54_1187; 5'/3'-nucleotidase: surE; 5'-deoxynucleotidase: CH54_3921; 5'-nucleotidase / UDP-sugar diphosphatase: CH54_3745.
* Deoxyinosine <=> Hypoxanthine. Deoxyinosine + Orthophosphate <=> Hypoxanthine + 2-Deoxy-D-ribose 1-phosphate (R02748, EC 2.4.2.1). Catalysed by purine-nucleoside phosphorylase: xapA; purine-nucleoside phosphorylase: deoD.
* XTP => XDP. XTP + H2O <=> XDP + Orthophosphate (R12589, EC 3.6.1.73). Catalysed by inosine/xanthosine triphosphatase: CH54_1853.
* ITP => IDP. ITP + H2O <=> IDP + Orthophosphate (R00719, EC 3.6.1.73). Catalysed by inosine/xanthosine triphosphatase: CH54_1853.
* IDP <=> ITP. ATP + IDP <=> ADP + ITP (R00722, EC 2.7.4.6). Catalysed by nucleoside-diphosphate kinase: CH54_1453.
* dAMP <=> dADP. ATP + dAMP <=> ADP + dADP (R01547, EC 2.7.4.3). Catalysed by adenylate kinase: CH54_3731.
* dAMP => Deoxyadenosine. dAMP + H2O <=> Deoxyadenosine + Orthophosphate (R02088, EC 3.1.3.5, 3.1.3.89). Catalysed by 5'-nucleotidase: CH54_1187; 5'/3'-nucleotidase: surE; 5'-deoxynucleotidase: CH54_3921; 5'-nucleotidase / UDP-sugar diphosphatase: CH54_3745.
* Deoxyadenosine => Deoxyinosine. Deoxyadenosine + H2O <=> Deoxyinosine + Ammonia (R02556, EC 3.5.4.4). Catalysed by adenosine deaminase: add.
* Deoxyadenosine <=> Adenine. Deoxyadenosine + Orthophosphate <=> Adenine + 2-Deoxy-D-ribose 1-phosphate (R02557, EC 2.4.2.1). Catalysed by purine-nucleoside phosphorylase: xapA; purine-nucleoside phosphorylase: deoD.

## Modules complete in this genome
* Adenine ribonucleotide biosynthesis, IMP => ADP,ATP (M00049)
* Guanine ribonucleotide biosynthesis, IMP => GDP,GTP (M00050)
* Pyrimidine ribonucleotide biosynthesis, UMP => UDP/UTP,CDP/CTP (M00052)
* Deoxyribonucleotide biosynthesis, ADP/GDP/CDP/UDP => dATP/dGTP/dCTP/dUTP (M00053)
* Pyrimidine deoxyribonucleotide biosynthesis, UDP => dTTP (M00938)
